Path2Models BMID000000140666: Flavonoid biosynthesis
Organism: Kribbella flavida (strain DSM 17836 / JCM 10339 / NBRC 14399)
1 reaction and 2 genes.
The model assigns no subsystems; reactions are grouped by the KEGG pathway of their KEGG reaction, so a group may be only a fragment of its pathway. Arrows are two-way because the pipeline did not curate directions.

reaction | equation | compartment | EC | gene rule | PMID
S-Adenosyl-L-methionine:caffeoyl-CoA 3-O-methyltransferase | H(+) + S-adenosyl-L-homocysteine + feruloyl-CoA <=> S-adenosyl-L-methionine + caffeoyl-CoA | intracellular | 2.1.1.104 | Kfla_2654 or MetaCyc_GI0F_2682_MONOMER | -